Reactions with no subsystem in an organism or community that the file does not name
Subsystem of MegaModel for ASV01125;seqs=10675;samples=14 from 1 members (ModelSEED/MicrobiomeNotebooks), a genome-scale metabolic model of an organism or community that the file does not name. It holds 8 reactions and 7 genes.

reaction | equation | compartment | EC | gene rule | PMID
SGAT: Stearoyl-glycerol-3-phosphate O-acyltransferase | Glycerol 3-phosphate + Stearoyl-CoA (n-C18:0CoA) → 1-octadecanoyl-sn-glycerol 3-phosphate + CoA | cytosol | - | unknown gene and CKV72_RS05055 | -
r0060: L-Serine Ammonia-Lyase Ec:4.3.1.17 | L-serine → Ammonium + Pyruvate | cytosol | 4.3.1.17 | CKV72_RS08415 and CKV72_RS08420 | -
r0339: ATP:(R)-Glycerate 3-Phosphotransferase Ec:2.7.1.31 | D-glycerate + ATP → 3-Phospho-D-glycerate + ADP + H+ | cytosol | 2.7.1.31 | CKV72_RS02835 | -
r0345: ATP:AMP Phosphotransferase Ec:2.7.4.11 | ATP + dAMP(2-) ⇌ ADP + dADP | cytosol | 2.7.4.11 | CKV72_RS11050 | -
r0570: 2-Deoxy-D-Ribose 1-Phosphate 1, 5-Phosphomutase Ec:5.4.2.7 | 2-Deoxy-D-ribose 1-phosphate ⇌ 2-deoxy-D-ribose 5-phosphate(2-) | cytosol | 5.4.2.7 | CKV72_RS06020 | -
r0671: (R)-4-Phosphopantothenate:L-Cysteine Ligase Ec:6.3.2.5 | D-4-Phosphopantothenate + CTP + L-cysteine → N-((R)-4-Phosphopantothenoyl)-L-cysteine + CMP + H+ + Diphosphate | cytosol | 6.3.2.5 | CKV72_RS04920 | -
r0792: 5-Methyltetrahydrofolate:NAD+ Oxidoreductase / Ec:1.5.1.20 | 5-Methyltetrahydrofolate + NAD+ ⇌ 2 H+ + 5,10-Methylenetetrahydrofolate + NADH | cytosol | 1.5.1.20 | - | -
bio1 | 0.0030965 10-Formyltetrahydrofolate + 0.0030965 2-Demethylmenaquinone 8 + 0.0030965 5-Methyltetrahydrofolate + 0.0030965 acyl carrier protein + 0.025011 Peptidoglycan polymer (n subunits) + 0.0030965 Adenosylcobalamin + 0.42793 L-alanine + 0.0030965 S-Adenosyl-L-methionine + 0.2467 L-arginine + 0.20083 L-asparagine + 0.20083 L-aspartate + 40.1102 ATP + 0.0030965 calcium(2+) + 0.0030965 Chloride + 0.010648 cardiolipin (tetraoctadecanoyl, n-C18:0) + 0.010648 cardiolipin (14-methyl-hexadecanoyl, anteiso-C17) + 0.010648 cardiolipin (15-methyl-hexadecanoyl, iso-C17) + 0.0030965 CoA + 0.0030965 Co2+ + 0.084104 CTP + 0.0030965 Cu2+ + 0.076147 L-cysteine + 0.02285 dATP + 0.0091979 dCTP + 0.0091979 dGTP + DNA replication + 0.02285 dTTP + 0.0030965 FAD + 0.0030965 Fe2+ + 0.0030965 Fe3+ + 0.21909 L-glutamine + 0.21909 L-glutamate + 0.50987 Glycine + 0.001806 glycerol teichoic acid (n=45), linked, unsubstituted + 0.001806 glycerol teichoic acid (n=45), linked, D-ala substituted + 0.001806 glycerol teichoic acid (n=45), linked, glucose substituted + 0.0030965 Reduced glutathione + 0.13541 GTP + 35.5403 H2O + 0.079264 L-histidine + 0.2418 L-isoleucine + 0.0030965 potassium + 0.37539 L-leucine + 0.28544 L-lysine + 0.1278 L-methionine + 0.0030965 magnesium + 0.0030965 Mn2+ + 0.0030965 Menaquinone 8 + 0.0030965 NAD+ + 0.0030965 NADP+ + 0.010648 phosphatidylethanolamine (dioctadecanoyl, n-C18:0) + 0.010648 Phosphatidylethanolamine (14-methyl-hexadecanoyl, anteiso-C17) + 0.010648 Phosphatidylethanolamine (15-methyl-hexadecanoyl, iso-C17) + 0.010648 Phosphatidylglycerol (dioctadecanoyl, n-C18:0) + 0.010648 Phosphatidylglycerol (14-methyl-hexadecanoyl, anteiso-C17) + 0.010648 Phosphatidylglycerol (15-methyl-hexadecanoyl, iso-C17) + 0.15452 L-phenylalanine + 0.0030965 Protoheme + 0.18435 L-proline + Protein biosynthesis + 0.0030965 Putrescine + 0.0030965 Pyridoxal 5-phosphate + 0.0030965 Ubiquinone-8 + 0.0030965 Riboflavin + RNA transcription + 0.17946 L-serine + 0.0030965 Siroheme + 0.0030965 sulfate + 0.0030965 Spermidine + 0.001885 minor teichoic acid (acetylgalactosamine glucose phosphate, n=30) + 0.001806 teichuronic acid (GlcA + GalNac, 45 repeating unit) + 0.0030965 5,6,7,8-Tetrahydrofolate + 0.0030965 Thiamine diphosphate + 0.21107 L-threonine + 0.047202 L-tryptophan + 0.12068 L-tyrosine + 0.025011 Undecaprenyl diphosphate + 0.001806 UDP-D-glucuronate + 0.090832 UTP + 0.35223 L-valine + 0.0030965 Zinc → 0.025011 Peptidoglycan polymer (n-1 subunits) + 40 ADP + 0.0030965 apoprotein + Produced biomass + 0.0030965 Cobinamide + 0.0030965 5,6-Dimethylbenzimidazole + 40 H+ + 39.9969 phosphate + 0.48462 Diphosphate | cytosol | - | - | -

Genes: CKV72_RS05055, CKV72_RS08415, CKV72_RS08420, CKV72_RS02835, CKV72_RS11050, CKV72_RS06020, CKV72_RS04920